SRR9220546.asm1 (Gibbons-Lab/2021_microbiome_course_data): Transport, Outer Membrane
Organism: an organism or community that the file does not name
23 reactions.
The model file names no subsystems; reactions are grouped by the subsystem or pathway that their identifiers have in BiGG, VMH, KEGG or MetaCyc, so a group may be only a fragment of its pathway.

1. 1,4-alpha-D-glucan transport via diffusion (extracellular to periplasm) irreversible, EC 2.4.1.161
   1,4-alpha-D-glucan [extracellular space] → 1,4-alpha-D-glucan [periplasm]

2. 2 5 diketo D gluconate transport via diffusion  extracellular to periplasm
   2,5-diketo-D-gluconate [extracellular space] ⇌ 2,5-diketo-D-gluconate [periplasm]

3. Ketogluconate transport via diffusion  extracellular to periplasm
   2-Dehydro-D-gluconate [extracellular space] ⇌ 2-Dehydro-D-gluconate [periplasm]

4. 3-methylbutanoic acid transport via diffusion (extracellular to periplasm)
   3-Methylbutanoic acid [extracellular space] ⇌ 3-Methylbutanoic acid [periplasm]

5. Protocatechuate outher membrane transport
   3,4-Dihydroxybenzoate [extracellular space] ⇌ 3,4-Dihydroxybenzoate [periplasm]

6. P-aminobenzoyl glutamate transport via diffusion (extracellular to periplasm)
   4-aminobenzoyl-glutamate [extracellular space] ⇌ 4-aminobenzoyl-glutamate [periplasm]

7. 4-Hydroxybenzoate transport (extracellular)
   4-Hydroxybenzoate [extracellular space] ⇌ 4-Hydroxybenzoate [periplasm]

8. 4 Oxopentanoate transport via diffusion
   4 Oxopentanoate [extracellular space] ⇌ 4 Oxopentanoate [periplasm]

9. D amino valeric acid transport via diffusion  extracellular to periplasm
   5-Aminopentanoate [extracellular space] ⇌ 5-Aminopentanoate [periplasm]

10. Adenosine transport via diffusion (extracellular to periplasm)
   Adenosine [extracellular space] ⇌ Adenosine [periplasm]

11. Cellulose export system
   Cellulose (n=4 repeating units) [periplasm] → Cellulose (n=4 repeating units) [extracellular space]

12. Deoxyadenosine transport via diffusion (extracellular to periplasm)
   Deoxyadenosine [extracellular space] ⇌ Deoxyadenosine [periplasm]

13. Deoxycytidine transport via diffusion (extracellular to periplasm)
   Deoxycytidine [extracellular space] ⇌ Deoxycytidine [periplasm]

14. Deoxyuridine transport via diffusion (extracellular to periplasm)
   Deoxyuridine [extracellular space] ⇌ Deoxyuridine [periplasm]

15. Ferric-dicitrate transport via ton system (extracellular)
   Fe(III)dicitrate [extracellular space] + H+ [periplasm] → Fe(III)dicitrate [periplasm] + H+ [cytosol]

16. Fe-enterobactin transport via ton system (extracellular)
   Fe-enterobactin [extracellular space] + H+ [periplasm] → Fe-enterobactin [periplasm] + H+ [cytosol]

17. Bicarbonate transport via diffusion (extracellular to periplasm)
   Bicarbonate [extracellular space] ⇌ Bicarbonate [periplasm]

18. Indole 3 acetate transport  exterior
   Indole 3 acetate [periplasm] ⇌ Indole 3 acetate [extracellular space]

19. Inosine transport via diffusion (extracellular to periplasm)
   Inosine [extracellular space] ⇌ Inosine [periplasm]

20. MaltoseMaltotriose transport via diffusion (extracellular to periplasm) irreversible
   Maltose [extracellular space] → Maltose [periplasm]

21. Salmochelin S4 Fe III transport via ton system extracellular
   H+ [periplasm] + Salmochelin-S4-Fe-III [extracellular space] → H+ [cytosol] + Salmochelin-S4-Fe-III [periplasm]

22. Trinitrotoluene transport via diffusion  extracellular to periplasm  irreversible
   2 4 6 Trinitrotoluene [extracellular space] → 2 4 6 Trinitrotoluene [periplasm]

23. Uridine transport via diffusion (extracellular to periplasm)
   Uridine [extracellular space] ⇌ Uridine [periplasm]